Cardiolipin Biosynthesis CL(12:0/12:0/a-15:0/21:0) (SMP0263593)

Organism: Mus musculus
Category: Metabolite Pathway / Metabolic

Description:
Cardiolipin (CL) is an important component of the inner mitochondrial membrane where it constitutes about 20% of the total lipid composition. It is essential for the optimal function of numerous enzymes that are involved in mitochondrial energy metabolism (Wikipedia). Cardiolipin biosynthesis occurs mainly in the mitochondria, but there also exists an alternative synthesis route for CDP-diacylglycerol that takes place in the endoplasmic reticulum. This second route may supplement this pathway. All membrane-localized enzymes are coloured dark green in the image. First, dihydroxyacetone phosphate (or glycerone phosphate) from glycolysis is used by the cytosolic enzyme glycerol-3-phosphate dehydrogenase [NAD(+)] to synthesize sn-glycerol 3-phosphate. Second, the mitochondrial outer membrane enzyme glycerol-3-phosphate acyltransferase esterifies an acyl-group to the sn-1 position of sn-glycerol 3-phosphate to form 1-acyl-sn-glycerol 3-phosphate (lysophosphatidic acid or LPA). Third, the enzyme 1-acyl-sn-glycerol-3-phosphate acyltransferase converts LPA into phosphatidic acid (PA or 1,2-diacyl-sn-glycerol 3-phosphate) by esterifying an acyl-group to the sn-2 position of the glycerol backbone. PA is then transferred to the inner mitochondrial membrane to continue cardiolipin synthesis. Fourth, magnesium-dependent phosphatidate cytidylyltransferase catalyzes the conversion of PA into CDP-diacylglycerol. Fifth, CDP-diacylglycerol--glycerol-3-phosphate 3-phosphatidyltransferase synthesizes phosphatidylglycerophosphate (PGP). Sixth, phosphatidylglycerophosphatase and protein-tyrosine phosphatase dephosphorylates PGP to form phosphatidylglycerol (PG). Last, cardiolipin synthase catalyzes the synthesis of cardiolipin by transferring a phosphatidyl group from a second CDP-diacylglycerol to PG. It requires a divalent metal cation cofactor.

Reactions among these elements:
1. Dihydroxyacetone phosphate + NADH => Glycerol 3-phosphate + NAD; catalyst: Glycerol-3-phosphate dehydrogenase [NAD(+)], cytoplasmic (Gpd1)
2. Lauroyl-CoA + Glycerol 3-phosphate => Coenzyme A + LysoPA(12:0/0:0); catalyst: Glycerol-3-phosphate acyltransferase (Gpam), glycerol-3-phosphate acyltransferase
3. LysoPA(12:0/0:0) + Lauroyl-CoA => Coenzyme A + PA(12:0/12:0); catalyst: 1-Acyl-sn-glycerol-3-phosphate acyltransferase epsilon

Proteins:
Glycerol-3-phosphate dehydrogenase [NAD(+)], cytoplasmic (Gpd1, P13707); Glycerol-3-phosphate dehydrogenase [NAD(+)], cytoplasmic (Gpd1, Q5DTS5); 1-Acyl-sn-glycerol-3-phosphate acyltransferase epsilon (Agpat5, Q9D1E8); 1-acyl-sn-glycerol-3-phosphate acyltransferase epsilon (Agpat5, Q8CGN6); Phosphatidate cytidylyltransferase 2 (Cds2, Q99L43); Phosphatidate cytidylyltransferase 2 (Cds2, Q6NSU1); CDP-diacylglycerol--glycerol-3-phosphate 3-phosphatidyltransferase, mitochondrial (Pgs1, Q8BHF7); CDP-diacylglycerol--glycerol-3-phosphate 3-phosphatidyltransferase, mitochondrial (Pgs1, Q8R4R7); Phosphatidylglycerophosphatase and protein-tyrosine phosphatase 1 (Ptpmt1, Q66GT5); Phosphatidylglycerophosphatase and protein-tyrosine phosphatase 1 (Ptpmt1, Q9D622); Glycerol-3-phosphate acyltransferase; Cardiolipin synthase

Genes in the diagram:
Gpam, Crls1

Metabolites:
CDP-DG(12:0/12:0); Coenzyme A; Cytidine monophosphate; Cytidine triphosphate; Dihydroxyacetone phosphate; Glycerol 3-phosphate; Hydrogen Ion; Lauroyl-CoA; LysoPA(12:0/0:0); NAD; NADH; PA(12:0/12:0); PG(16:0/16:0); PGP(12:0/12:0); Phosphate; Pyrophosphate; Water

References:
PMID 3027100, PMID 3755721, PMID 3015943, PMID 1721057, PMID 16682971, PMID 16141072